One subsystem of AGORA 1.03 Prevotella intermedia ATCC 25611 = DSM 20706, a genome-scale metabolic model of Prevotella intermedia ATCC 25611 = DSM 20706: 6 reactions and 6 genes.

1. arabinose-5-phosphate isomerase, EC 5.3.1.13
   D-ribulose 5-phosphate(2-) <=> D-Arabinose 5-phosphate  (cytosol)
   Genes: g.207239.CDS.417

2. L-arabinose isomerase, EC 5.3.1.4, 5.3.1.5
   L-arabinose <=> L-Ribulose  (cytosol)
   Genes: g.207239.CDS.405

3. D ribose aldose ketose isomerase
   D-ribose <=> D-ribulose  (cytosol)
   Genes: g.207239.CDS.881

4. L-ribulose-5-phosphate 3-epimerase
   L-Ribulose 5-phosphate <=> L-Xylulose 5-phosphate  (cytosol)
   Genes: g.207239.CDS.659

5. UDPglucoseNAD+ oxidoreductase
   H2O + 2 NAD+ + UDPglucose <=> 3 H+ + 2 NADH + UDP-D-glucuronate  (cytosol)
   Genes: g.207239.CDS.933

6. xylose isomerase, EC 5.3.1.5
   aldehydo-D-xylose <=> D-xylulose  (cytosol)
   Genes: g.207239.CDS.592

Genes: g.207239.CDS.417, g.207239.CDS.405, g.207239.CDS.881, g.207239.CDS.659, g.207239.CDS.933, g.207239.CDS.592

Subsystem: Pentose and glucuronate interconversions